Cardiolipin Biosynthesis CL(18:1(9Z)/22:5(4Z,7Z,10Z,13Z,16Z)/18:4(6Z,9Z,12Z,15Z)/16:1(9Z)) (PW299059)

Organism: Mus musculus
Category: Metabolic
Propagated by homology from PW217683

Description:
Cardiolipin (CL) is an important component of the inner mitochondrial membrane where it constitutes about 20% of the total lipid composition. It is essential for the optimal function of numerous enzymes that are involved in mitochondrial energy metabolism (Wikipedia). Cardiolipin biosynthesis occurs mainly in the mitochondria, but there also exists an alternative synthesis route for CDP-diacylglycerol that takes place in the endoplasmic reticulum. This second route may supplement this pathway. All membrane-localized enzymes are coloured dark green in the image. First, dihydroxyacetone phosphate (or glycerone phosphate) from glycolysis is used by the cytosolic enzyme glycerol-3-phosphate dehydrogenase [NAD(+)] to synthesize sn-glycerol 3-phosphate. Second, the mitochondrial outer membrane enzyme glycerol-3-phosphate acyltransferase esterifies an acyl-group to the sn-1 position of sn-glycerol 3-phosphate to form 1-acyl-sn-glycerol 3-phosphate (lysophosphatidic acid or LPA). Third, the enzyme 1-acyl-sn-glycerol-3-phosphate acyltransferase converts LPA into phosphatidic acid (PA or 1,2-diacyl-sn-glycerol 3-phosphate) by esterifying an acyl-group to the sn-2 position of the glycerol backbone. PA is then transferred to the inner mitochondrial membrane to continue cardiolipin synthesis. Fourth, magnesium-dependent phosphatidate cytidylyltransferase catalyzes the conversion of PA into CDP-diacylglycerol. Fifth, CDP-diacylglycerol--glycerol-3-phosphate 3-phosphatidyltransferase synthesizes phosphatidylglycerophosphate (PGP). Sixth, phosphatidylglycerophosphatase and protein-tyrosine phosphatase dephosphorylates PGP to form phosphatidylglycerol (PG). Last, cardiolipin synthase catalyzes the synthesis of cardiolipin by transferring a phosphatidyl group from a second CDP-diacylglycerol to PG. It requires a divalent metal cation cofactor.

Proteins:
Glycerol-3-phosphate dehydrogenase [NAD(+)], cytoplasmic (Gpd1, P13707); Glycerol-3-phosphate dehydrogenase [NAD(+)], cytoplasmic (Gpd1, Q5DTS5); 1-Acyl-sn-glycerol-3-phosphate acyltransferase epsilon (Agpat5, Q9D1E8); 1-acyl-sn-glycerol-3-phosphate acyltransferase epsilon (Agpat5, Q8CGN6); Phosphatidate cytidylyltransferase 2 (Cds2, Q99L43); Phosphatidate cytidylyltransferase 2 (Cds2, Q6NSU1); CDP-diacylglycerol--glycerol-3-phosphate 3-phosphatidyltransferase, mitochondrial (Pgs1, Q8BHF7); CDP-diacylglycerol--glycerol-3-phosphate 3-phosphatidyltransferase, mitochondrial (Pgs1, Q8R4R7); Phosphatidylglycerophosphatase and protein-tyrosine phosphatase 1 (Ptpmt1, Q66GT5); Phosphatidylglycerophosphatase and protein-tyrosine phosphatase 1 (Ptpmt1, Q9D622); Glycerol-3-phosphate acyltransferase; Cardiolipin synthase

Genes in the diagram:
Gpam, Crls1

Metabolites:
CDP-DG(18:1(9Z)/22:5(4Z,7Z,10Z,13Z,16Z)); Coenzyme A; Cytidine monophosphate; Cytidine triphosphate; Dihydroxyacetone phosphate; Glycerol 3-phosphate; Hydrogen Ion; LysoPA(18:1(9Z)/0:0); NAD; NADH; Oleoyl-CoA; Osbondoyl-CoA; PA(18:1(9Z)/22:5(4Z,7Z,10Z,13Z,16Z)); PG(16:0/16:0); PGP(18:1(9Z)/22:5(4Z,7Z,10Z,13Z,16Z)); Phosphate; Pyrophosphate; Water

Reactions among these elements:
1. Dihydroxyacetone phosphate + NADH => Glycerol 3-phosphate + NAD; catalysed by Glycerol-3-phosphate dehydrogenase [NAD(+)], cytoplasmic (Gpd1)
2. Oleoyl-CoA + Glycerol 3-phosphate => Coenzyme A + LysoPA(18:1(9Z)/0:0); catalysed by Glycerol-3-phosphate acyltransferase (Gpam), glycerol-3-phosphate acyltransferase
3. LysoPA(18:1(9Z)/0:0) + Osbondoyl-CoA => PA(18:1(9Z)/22:5(4Z,7Z,10Z,13Z,16Z)) + Coenzyme A; catalysed by 1-Acyl-sn-glycerol-3-phosphate acyltransferase epsilon (Agpat5)
4. Cytidine triphosphate + PA(18:1(9Z)/22:5(4Z,7Z,10Z,13Z,16Z)) => Pyrophosphate + CDP-DG(18:1(9Z)/22:5(4Z,7Z,10Z,13Z,16Z)); catalysed by Phosphatidate cytidylyltransferase 2 (Cds2)
5. CDP-DG(18:1(9Z)/22:5(4Z,7Z,10Z,13Z,16Z)) + Glycerol 3-phosphate => PGP(18:1(9Z)/22:5(4Z,7Z,10Z,13Z,16Z)) + Cytidine monophosphate; catalysed by CDP-diacylglycerol--glycerol-3-phosphate 3-phosphatidyltransferase, mitochondrial (Pgs1)